Cardiolipin Biosynthesis CL(i-12:0/a-17:0/i-24:0/i-19:0)[rac] (SMP0420476)

Organism: Mus musculus
Category: Metabolite Pathway / Metabolic

Summary
Cardiolipin (CL) is an important component of the inner mitochondrial membrane where it constitutes about 20% of the total lipid composition. It is essential for the optimal function of numerous enzymes that are involved in mitochondrial energy metabolism (Wikipedia). Cardiolipin biosynthesis occurs mainly in the mitochondria, but there also exists an alternative synthesis route for CDP-diacylglycerol that takes place in the endoplasmic reticulum. This second route may supplement this pathway. All membrane-localized enzymes are coloured dark green in the image. First, dihydroxyacetone phosphate (or glycerone phosphate) from glycolysis is used by the cytosolic enzyme glycerol-3-phosphate dehydrogenase [NAD(+)] to synthesize sn-glycerol 3-phosphate. Second, the mitochondrial outer membrane enzyme glycerol-3-phosphate acyltransferase esterifies an acyl-group to the sn-1 position of sn-glycerol 3-phosphate to form 1-acyl-sn-glycerol 3-phosphate (lysophosphatidic acid or LPA). Third, the enzyme 1-acyl-sn-glycerol-3-phosphate acyltransferase converts LPA into phosphatidic acid (PA or 1,2-diacyl-sn-glycerol 3-phosphate) by esterifying an acyl-group to the sn-2 position of the glycerol backbone. PA is then transferred to the inner mitochondrial membrane to continue cardiolipin synthesis. Fourth, magnesium-dependent phosphatidate cytidylyltransferase catalyzes the conversion of PA into CDP-diacylglycerol. Fifth, CDP-diacylglycerol--glycerol-3-phosphate 3-phosphatidyltransferase synthesizes phosphatidylglycerophosphate (PGP). Sixth, phosphatidylglycerophosphatase and protein-tyrosine phosphatase dephosphorylates PGP to form phosphatidylglycerol (PG). Last, cardiolipin synthase catalyzes the synthesis of cardiolipin by transferring a phosphatidyl group from a second CDP-diacylglycerol to PG. It requires a divalent metal cation cofactor.

Reactions among these elements
1. Dihydroxyacetone phosphate + NADH => Glycerol 3-phosphate + NAD; catalyst: Glycerol-3-phosphate dehydrogenase [NAD(+)], cytoplasmic (Gpd1)
2. Isododecanoyl-CoA + Glycerol 3-phosphate => Coenzyme A + LysoPA(i-12:0/0:0); catalyst: Glycerol-3-phosphate acyltransferase
3. LysoPA(i-12:0/0:0) + Anteisoheptadecanoyl-CoA => PA(i-12:0/a-17:0) + Coenzyme A; catalyst: 1-Acyl-sn-glycerol-3-phosphate acyltransferase epsilon
4. Cytidine triphosphate + PA(i-12:0/a-17:0) => Pyrophosphate + CDP-DG(i-12:0/a-17:0); catalyst: Phosphatidate cytidylyltransferase 2
5. CDP-DG(i-12:0/a-17:0) + Glycerol 3-phosphate => PGP(i-12:0/a-17:0) + Cytidine monophosphate; catalyst: CDP-diacylglycerol--glycerol-3-phosphate 3-phosphatidyltransferase, mitochondrial

Proteins
Glycerol-3-phosphate dehydrogenase [NAD(+)], cytoplasmic (Gpd1, P13707); Glycerol-3-phosphate dehydrogenase [NAD(+)], cytoplasmic (Gpd1, Q5DTS5); 1-Acyl-sn-glycerol-3-phosphate acyltransferase epsilon (Agpat5, Q9D1E8); 1-acyl-sn-glycerol-3-phosphate acyltransferase epsilon (Agpat5, Q8CGN6); Phosphatidate cytidylyltransferase 2 (Cds2, Q99L43); Phosphatidate cytidylyltransferase 2 (Cds2, Q6NSU1); CDP-diacylglycerol--glycerol-3-phosphate 3-phosphatidyltransferase, mitochondrial (Pgs1, Q8BHF7); CDP-diacylglycerol--glycerol-3-phosphate 3-phosphatidyltransferase, mitochondrial (Pgs1, Q8R4R7); Phosphatidylglycerophosphatase and protein-tyrosine phosphatase 1 (Ptpmt1, Q66GT5); Phosphatidylglycerophosphatase and protein-tyrosine phosphatase 1 (Ptpmt1, Q9D622); Glycerol-3-phosphate acyltransferase; Cardiolipin synthase

Genes in the diagram
Gpam, Crls1

Metabolites
Anteisoheptadecanoyl-CoA; CDP-DG(i-12:0/a-17:0); CDP-DG(i-24:0/i-19:0); Coenzyme A; Cytidine monophosphate; Cytidine triphosphate; Dihydroxyacetone phosphate; Glycerol 3-phosphate; Hydrogen Ion; Isododecanoyl-CoA; LysoPA(i-12:0/0:0); NAD; NADH; PA(i-12:0/a-17:0); PG(16:0/16:0); PGP(i-12:0/a-17:0); Phosphate; Pyrophosphate; Water

References
PMID 3027100, PMID 3755721, PMID 3015943, PMID 1721057, PMID 16682971, PMID 16141072